One subsystem of NT5042 (franciscozorrilla/melanie_screen_GEMs), a genome-scale metabolic model of an organism or community that the file does not name: 10 reactions and 3 genes.
The model file names no subsystems; reactions are grouped by the subsystem or pathway that their identifiers have in BiGG, VMH, KEGG or MetaCyc, so a group may be only a fragment of its pathway.

- H2O + (S)-3-Hydroxyisobutyryl-CoA => Coenzyme A + H+ + 3-Hydroxy-2-methylpropanoate in the cytosol. 3-hydroxyisobutyryl-CoA hydrolase (EC 3.1.2.4), no gene assigned.
- H+ + 2 Pyruvate => (S)-2-Acetolactate + CO2 in the cytosol. Acetolactate synthase (EC 2.2.1.6), encoded by NC_014334_2_1677.
- O2 + 2 Isobutyryl-CoA => 2 H2O + 2 2-Methylprop-2-enoyl-CoA in the cytosol. Acyl CoA dehydrogenase  isobutyryl CoA (EC 1.3.99.2), no gene assigned.
- 2-Oxoglutarate + L-Isoleucine <=> (S)-3-Methyl-2-oxopentanoate + L-Glutamate in the cytosol. Isoleucine transaminase (EC 2.6.1.42), encoded by NC_014334_2_1809.
- 2-Oxoglutarate + L-Leucine <=> 4-Methyl-2-oxopentanoate + L-Glutamate in the cytosol. Leucine transaminase (EC 2.6.1.67), encoded by NC_014334_2_1809.
- 2-Oxoglutarate + L-Valine <=> 3-Methyl-2-oxobutanoate + L-Glutamate in the cytosol. Valine transaminase (EC 2.6.1.6), encoded by NC_014334_2_1809.
- L-Threonine => 2-Oxobutanoate + Ammonium in the cytosol. L-threonine deaminase (EC 4.3.1.19), encoded by NC_014334_2_1956.
- 2-Oxobutanoate + H+ + Pyruvate => (S)-2-Aceto-2-hydroxybutanoate + CO2 in the cytosol. 2-aceto-2-hydroxybutanoate synthase (EC 2.2.1.6), encoded by NC_014334_2_1677.
- (S)-2-Aceto-2-hydroxybutanoate + H+ + Nicotinamide adenine dinucleotide phosphate - reduced <=> (R)-2,3-Dihydroxy-3-methylpentanoate + Nicotinamide adenine dinucleotide phosphate in the cytosol. Ketol-acid reductoisomerase (2-Acetolactate) (EC 1.1.1.86), no gene assigned.
- (R)-2,3-Dihydroxy-3-methylpentanoate => (S)-3-Methyl-2-oxopentanoate + H2O in the cytosol. Dihydroxy-acid dehydratase (2,3-dihydroxy-3-methylpentanoate) (EC 4.2.1.9), no gene assigned.

Genes: NC_014334_2_1677, NC_014334_2_1809, NC_014334_2_1956

Subsystem: Valine, leucine, and isoleucine metabolism